Path2Models BMID000000142756: Starch and sucrose metabolism
Organism: Streptococcus suis D9
21 reactions and 22 genes.
The model assigns no subsystems; reactions are grouped by the KEGG pathway of their KEGG reaction, so a group may be only a fragment of its pathway. Arrows are two-way because the pipeline did not curate directions.

- beta-D-fructofuranose 6-phosphate(2-) <-> alpha-D-glucose 6-phosphate(2-) in the intracellular. alpha-D-Glucose 6-phosphate ketol-isomerase (EC 5.3.1.9), encoded by SSUD9_2069.
- alpha-D-glucose 6-phosphate(2-) <-> alpha-D-glucose 1-phosphate(2-) in the intracellular. alpha-D-Glucose 1-phosphate 1,6-phosphomutase (EC 5.4.2.10, 5.4.2.2, 5.4.2.5, 5.4.2.6, 5.4.2.8), encoded by SSUD9_0860.
- H(+) + diphosphate(3-) + UDP-D-glucose(2-) <-> H(+) + UTP (3-) + alpha-D-glucose 1-phosphate(2-) in the intracellular. UTP:alpha-D-glucose-1-phosphate uridylyltransferase (EC 2.7.7.9), encoded by SSUD9_2062.
- H(+) + ATP + alpha-D-glucose 1-phosphate(2-) <-> diphosphate(3-) + ADP-D-glucose in the intracellular. ATP:alpha-D-glucose-1-phosphate adenylyltransferase (EC 2.7.7.27), encoded by SSUD9_1157 or SSUD9_1158.
- linear maltodextrin + ADP <-> ADP-D-glucose + linear maltodextrin in the intracellular. ADP-glucose:1,4-alpha-D-glucan 4-alpha-D-glucosyltransferase (EC 2.4.1.21), encoded by SSUD9_1159.
- linear maltodextrin <-> starch in the intracellular. 1,4-alpha-D-Glucan:1,4-alpha-D-glucan 6-alpha-D-(1,4-alpha-D-glucano)-transferase (EC 2.4.1.18), encoded by SSUD9_1160.
- linear maltodextrin + alpha-D-glucose 1-phosphate(2-) <-> starch + phosphate in the intracellular. 1,4-alpha-D-Glucan:orthophosphate alpha-D-glucosyltransferase (EC 2.4.1.1), encoded by SSUD9_0412 or SSUD9_1455.
- maltose <-> D-glucopyranose + linear maltodextrin in the intracellular. 1,4-alpha-D-Glucan:1,4-alpha-D-glucan 4-alpha-D-glycosyltransferase (EC 2.4.1.25), encoded by SSUD9_0411 or SSUD9_2137.
- H2O + alpha,alpha-trehalose 6-phosphate(2-) <-> D-glucopyranose + beta-D-glucose 6-phosphate(2-) in the intracellular. alpha,alpha-Trehalose-6-phosphate phosphoglucohydrolase (EC 3.2.1.122, 3.2.1.93), encoded by SSUD9_0232.
- sucrose + phosphate <-> beta-D-fructofuranose + alpha-D-glucose 1-phosphate(2-) in the intracellular. sucrose:phosphate alpha-D-glucosyltransferase (EC 2.4.1.7), encoded by SSUD9_1543.
- H(+) + ADP + beta-D-fructofuranose 6-phosphate(2-) <-> beta-D-fructofuranose + ATP in the intracellular. ATP:D-fructose 6-phosphotransferase (EC 2.7.1.1, 2.7.1.4), encoded by SSUD9_1824.
- H2O + Sucrose 6-phosphate <-> beta-D-fructofuranose + alpha-D-glucose 6-phosphate(2-) in the intracellular. Sucrose 6-phosphate fructohydrolase (EC 3.2.1.26, 3.2.1.-), encoded by SSUD9_0656 or SSUD9_1826.
- H(+) + alpha-D-glucose 6-phosphate(2-) + ADP <-> ATP + alpha-D-glucose in the intracellular. ATP:alpha-D-glucose 6-phosphotransferase (EC 2.7.1.1, 2.7.1.2), encoded by SSUD9_0980.
- sucrose + H2O <-> beta-D-fructofuranose + alpha-D-glucose in the intracellular. sucrose alpha-glucohydrolase (EC 3.2.1.20, 3.2.1.21, 3.2.1.22, 3.2.1.26, 3.2.1.48), encoded by SSUD9_0656 or SSUD9_1826.
- maltose + H2O <-> 2 alpha-D-glucose in the intracellular. maltose glucohydrolase (EC 3.2.1.20), encoded by SSUD9_0411 or SSUD9_2137.
- H2O + alpha-D-glucose 6-phosphate(2-) <-> phosphate + alpha-D-glucose in the intracellular. alpha-D-Glucose 6-phosphate phosphohydrolase (EC 3.1.3.9), encoded by SSUD9_0980.
- acceptor beta-D-glucuronoside + H2O <-> D-glucopyranuronate + a primary alcohol in the intracellular. beta-D-glucuronoside glucuronosohydrolase (EC 3.2.1.31), encoded by SSUD9_1327.
- H2O + UDP-D-glucose(2-) + 2 NAD(+) <-> 3 H(+) + 2 NADH(2-) + UDP-alpha-D-glucuronate(3-) in the intracellular. UDP-glucose:NAD+ 6-oxidoreductase (EC 1.1.1.22), encoded by SSUD9_0753.
- 2 H(+) + Sucrose 6-phosphate + Protein histidine <-> sucrose + Protein N(pi)-phospho-L-histidine in the intracellular. protein-Npi-phospho-L-histidine:sugar phosphotransferase (EC 2.7.1.69), encoded by SSUD9_1825.
- 2 H(+) + alpha,alpha-trehalose 6-phosphate(2-) + Protein histidine <-> alpha,alpha-trehalose + Protein N(pi)-phospho-L-histidine in the intracellular. R02780 (EC 2.7.1.69), encoded by SSUD9_0233 or SSUD9_0415.
- 2 H(+) + maltose 6'-phosphate(2-) + Protein histidine <-> maltose + Protein N(pi)-phospho-L-histidine in the intracellular. Protein-N(pai)-phosphohistidine:sugar N(pai)-phosphotransferase (EC 2.7.1.69), encoded by SSUD9_0415.